Glycerolipid metabolism in an organism or community that the file does not name
Subsystem of iThom (maureencarey/paradigm), a genome-scale metabolic model of an organism or community that the file does not name. It holds 72 reactions.
The model file names no subsystems; reactions are grouped by the subsystem or pathway that their identifiers have in BiGG, VMH, KEGG or MetaCyc, so a group may be only a fragment of its pathway.

- D-Glyceraldehyde + H+ + NADPH => Glycerol + NADP+ in the cytoplasm. Alcohol dehydrogenase  glycerol  NADP (EC 1.1.1.2, 1.1.1.21, 1.1.1.72, 1.1.1.372), no gene assigned.
- ATP + CoA + Octadecenoate (n-C18:1) => AMP + (11Z)-octadecenoyl-coa + Diphosphate in the cytoplasm. Long-chain acyl-CoA synthetase (18:1(11Z)), no gene assigned.
- Glycerol 3-phosphate + (11Z)-octadecenoyl-coa => 1-octadec-11-enoyl-sn-glycerol 3-phosphate + CoA in the cytoplasm. Glycerol-3-phosphate: acyl-coa acyltransferase (18:1(11Z)), no gene assigned.
- 1,2-Diacyl-sn-glycerol (1-hexadecanoyl,2-(11Z)-octadecenoyl, 16:0/18:1(11Z)) + 1-octadecanoyl,2-(9Z)-octadecenoyl-sn-glycerol 3-phosphate => 1-octadecanoyl-sn-glycerol 3-phosphate + Triacylglycerol (16:0/18:1(11Z)/18:1(9Z)) in the cytoplasm. Phospholipid: diacylglycerol acyltransferase (18:1(9Z)), no gene assigned.
- 1,2-Diacyl-sn-glycerol (1-hexadecanoyl,2-(11Z)-octadecenoyl, 16:0/18:1(11Z)) + 1,2-di-(9Z)-octadecenoyl-sn-glycerol 3-phosphate => 1-octadec-9-enoyl-sn-glycerol 3-phosphate + Triacylglycerol (16:0/18:1(11Z)/18:1(9Z)) in the cytoplasm. Phospholipid: diacylglycerol acyltransferase (18:1(9Z)), no gene assigned.
- 1,2-Diacyl-sn-glycerol (1-hexadecanoyl,2-(9Z)-octadecenoyl, 16:0/18:1(9Z)) + 1-(11Z)-octadecenoyl,2-hexadecanoyl-sn-glycerol 3-phosphate => 1-octadec-11-enoyl-sn-glycerol 3-phosphate + Triacylglycerol (16:0/18:1(9Z)/16:0) in the cytoplasm. Phospholipid: diacylglycerol acyltransferase (16:0), no gene assigned.
- 1,2-Diacyl-sn-glycerol (1-hexadecanoyl,2-(9Z)-octadecenoyl, 16:0/18:1(9Z)) + 1-hexadecanoyl,2-(11Z)-octadecenoyl-sn-glycerol 3-phosphate => 1-hexadecanoyl-sn-glycerol 3-phosphate + Triacylglycerol (16:0/18:1(9Z)/18:1(11Z)) in the cytoplasm. Phospholipid: diacylglycerol acyltransferase (18:1(11Z)), no gene assigned.
- 1,2-Diacyl-sn-glycerol (1-hexadecanoyl,2-(9Z)-octadecenoyl, 16:0/18:1(9Z)) + 1-(11Z)-octadecenoyl,2-(9Z)-octadecenoyl-sn-glycerol 3-phosphate => 1-octadec-11-enoyl-sn-glycerol 3-phosphate + Triacylglycerol (16:0/18:1(9Z)/18:1(9Z)) in the cytoplasm. Phospholipid: diacylglycerol acyltransferase (18:1(9Z)), no gene assigned.
- 1,2-Diacyl-sn-glycerol (1-hexadecanoyl,2-(9Z)-octadecenoyl, 16:0/18:1(9Z)) + 1,2-di-(9Z)-octadecenoyl-sn-glycerol 3-phosphate => 1-octadec-9-enoyl-sn-glycerol 3-phosphate + Triacylglycerol (16:0/18:1(9Z)/18:1(9Z)) in the cytoplasm. Phospholipid: diacylglycerol acyltransferase (18:1(9Z)), no gene assigned.
- 1,2-Diacyl-sn-glycerol (1-(11Z)-octadecenoyl,2-(9Z)-octadecenoyl, 18:1(11Z)/18:1(9Z)) + 1-(11Z)-octadecenoyl,2-hexadecanoyl-sn-glycerol 3-phosphate => 1-octadec-11-enoyl-sn-glycerol 3-phosphate + Triacylglycerol (18:1(11Z)/18:1(9Z)/16:0) in the cytoplasm. Phospholipid: diacylglycerol acyltransferase (16:0), no gene assigned.
- 1,2-Diacyl-sn-glycerol (1-(11Z)-octadecenoyl,2-(9Z)-octadecenoyl, 18:1(11Z)/18:1(9Z)) + 1-(9Z)-octadecenoyl,2-hexadecanoyl-sn-glycerol 3-phosphate => 1-octadec-9-enoyl-sn-glycerol 3-phosphate + Triacylglycerol (18:1(11Z)/18:1(9Z)/16:0) in the cytoplasm. Phospholipid: diacylglycerol acyltransferase (16:0), no gene assigned.
- 1,2-Diacyl-sn-glycerol (1-(11Z)-octadecenoyl,2-(9Z)-octadecenoyl, 18:1(11Z)/18:1(9Z)) + 1-hexadecanoyl,2-(11Z)-octadecenoyl-sn-glycerol 3-phosphate => 1-hexadecanoyl-sn-glycerol 3-phosphate + Triacylglycerol (18:1(11Z)/18:1(9Z)/18:1(11Z)) in the cytoplasm. Phospholipid: diacylglycerol acyltransferase (18:1(11Z)), no gene assigned.
- 1,2-Diacyl-sn-glycerol (1-(9Z)-octadecenoyl,2-(11Z)-octadecenoyl, 18:1(9Z)/18:1(11Z)) + 1-(11Z)-octadecenoyl,2-hexadecanoyl-sn-glycerol 3-phosphate => 1-octadec-11-enoyl-sn-glycerol 3-phosphate + Triacylglycerol (18:1(9Z)/18:1(11Z)/16:0) in the cytoplasm. Phospholipid: diacylglycerol acyltransferase (16:0), no gene assigned.
- 1,2-Diacyl-sn-glycerol (1-(9Z)-octadecenoyl,2-(11Z)-octadecenoyl, 18:1(9Z)/18:1(11Z)) + 1-hexadecanoyl,2-(9Z)-octadecenoyl-sn-glycerol 3-phosphate => 1-hexadecanoyl-sn-glycerol 3-phosphate + Triacylglycerol (18:1(9Z)/18:1(11Z)/18:1(9Z)) in the cytoplasm. Phospholipid: diacylglycerol acyltransferase (18:1(9Z)), no gene assigned.
- 1,2-Diacyl-sn-glycerol (1-(9Z)-octadecenoyl,2-(11Z)-octadecenoyl, 18:1(9Z)/18:1(11Z)) + 1,2-di-(9Z)-octadecenoyl-sn-glycerol 3-phosphate => 1-octadec-9-enoyl-sn-glycerol 3-phosphate + Triacylglycerol (18:1(9Z)/18:1(11Z)/18:1(9Z)) in the cytoplasm. Phospholipid: diacylglycerol acyltransferase (18:1(9Z)), no gene assigned.
- 1,2-Diacyl-sn-glycerol (1,2-di-(9Z)-octadecenoyl, 18:1(9Z)/18:1(9Z)) + 1-hexadecanoyl,2-(11Z)-octadecenoyl-sn-glycerol 3-phosphate => 1-hexadecanoyl-sn-glycerol 3-phosphate + Triacylglycerol (18:1(9Z)/18:1(9Z)/18:1(11Z)) in the cytoplasm. Phospholipid: diacylglycerol acyltransferase (18:1(11Z)), no gene assigned.
- 1,2-Diacyl-sn-glycerol (1,2-di-(9Z)-octadecenoyl, 18:1(9Z)/18:1(9Z)) + 1-(11Z)-octadecenoyl,2-(11Z)-octadecenoyl-sn-glycerol 3-phosphate => 1-octadec-11-enoyl-sn-glycerol 3-phosphate + Triacylglycerol (18:1(9Z)/18:1(9Z)/18:1(11Z)) in the cytoplasm. Phospholipid: diacylglycerol acyltransferase (18:1(11Z)), no gene assigned.
- 1,2-Diacyl-sn-glycerol (1,2-di-(9Z)-octadecenoyl, 18:1(9Z)/18:1(9Z)) + 1-(9Z)-octadecenoyl,2-(11Z)-octadecenoyl-sn-glycerol 3-phosphate => 1-octadec-9-enoyl-sn-glycerol 3-phosphate + Triacylglycerol (18:1(9Z)/18:1(9Z)/18:1(11Z)) in the cytoplasm. Phospholipid: diacylglycerol acyltransferase (18:1(11Z)), no gene assigned.
- Glycerol 3-phosphate + Palmitoyl-CoA (n-C16:0CoA) => 1-hexadecanoyl-sn-glycerol 3-phosphate + CoA in the cytoplasm. Glycerol-3-phosphate: acyl-coa acyltransferase (16:0) (EC 2.3.1.15), no gene assigned.
- 1,2-Diacyl-sn-glycerol (1-hexadecanoyl,2-(11Z)-octadecenoyl, 16:0/18:1(11Z)) + 1-(11Z)-octadecenoyl,2-hexadecanoyl-sn-glycerol 3-phosphate => 1-octadec-11-enoyl-sn-glycerol 3-phosphate + Triacylglycerol (16:0/18:1(11Z)/16:0) in the cytoplasm. Phospholipid: diacylglycerol acyltransferase (16:0), no gene assigned.
- 1,2-Diacyl-sn-glycerol (1-hexadecanoyl,2-(11Z)-octadecenoyl, 16:0/18:1(11Z)) + 1-(9Z)-octadecenoyl,2-hexadecanoyl-sn-glycerol 3-phosphate => 1-octadec-9-enoyl-sn-glycerol 3-phosphate + Triacylglycerol (16:0/18:1(11Z)/16:0) in the cytoplasm. Phospholipid: diacylglycerol acyltransferase (16:0), no gene assigned.
- 1,2-Diacyl-sn-glycerol (1-hexadecanoyl,2-(9Z)-octadecenoyl, 16:0/18:1(9Z)) + 1-(11Z)-octadecenoyl,2-(11Z)-octadecenoyl-sn-glycerol 3-phosphate => 1-octadec-11-enoyl-sn-glycerol 3-phosphate + Triacylglycerol (16:0/18:1(9Z)/18:1(11Z)) in the cytoplasm. Phospholipid: diacylglycerol acyltransferase (18:1(11Z)), no gene assigned.
- 1,2-Diacyl-sn-glycerol (1-hexadecanoyl,2-(9Z)-octadecenoyl, 16:0/18:1(9Z)) + 1-(9Z)-octadecenoyl,2-(11Z)-octadecenoyl-sn-glycerol 3-phosphate => 1-octadec-9-enoyl-sn-glycerol 3-phosphate + Triacylglycerol (16:0/18:1(9Z)/18:1(11Z)) in the cytoplasm. Phospholipid: diacylglycerol acyltransferase (18:1(11Z)), no gene assigned.
- 1,2-Diacyl-sn-glycerol (1-octadecanoyl,2-(9Z)-octadecenoyl, 18:0/18:1(9Z)) + 1-hexadecanoyl,2-(11Z)-octadecenoyl-sn-glycerol 3-phosphate => 1-hexadecanoyl-sn-glycerol 3-phosphate + Triacylglycerol (18:0/18:1(9Z)/18:1(11Z)) in the cytoplasm. Phospholipid: diacylglycerol acyltransferase (18:1(11Z)), no gene assigned.
- 1,2-Diacyl-sn-glycerol (1-octadecanoyl,2-(9Z)-octadecenoyl, 18:0/18:1(9Z)) + 1-(11Z)-octadecenoyl,2-(9Z)-octadecenoyl-sn-glycerol 3-phosphate => 1-octadec-11-enoyl-sn-glycerol 3-phosphate + Triacylglycerol (18:0/18:1(9Z)/18:1(9Z)) in the cytoplasm. Phospholipid: diacylglycerol acyltransferase (18:1(9Z)), no gene assigned.
- 1,2-Diacyl-sn-glycerol (1,2-di-(11Z)-octadecenoyl, 18:1(11Z)/18:1(11Z)) + 1-(11Z)-octadecenoyl,2-hexadecanoyl-sn-glycerol 3-phosphate => 1-octadec-11-enoyl-sn-glycerol 3-phosphate + Triacylglycerol (18:1(11Z)/18:1(11Z)/16:0) in the cytoplasm. Phospholipid: diacylglycerol acyltransferase (16:0), no gene assigned.
- 1,2-Diacyl-sn-glycerol (1,2-di-(11Z)-octadecenoyl, 18:1(11Z)/18:1(11Z)) + 1-(11Z)-octadecenoyl,2-(11Z)-octadecenoyl-sn-glycerol 3-phosphate => 1-octadec-11-enoyl-sn-glycerol 3-phosphate + Triacylglycerol (18:1(11Z)/18:1(11Z)/18:1(11Z)) in the cytoplasm. Phospholipid: diacylglycerol acyltransferase (18:1(11Z)), no gene assigned.
- 1,2-Diacyl-sn-glycerol (1,2-di-(11Z)-octadecenoyl, 18:1(11Z)/18:1(11Z)) + 1,2-di-(9Z)-octadecenoyl-sn-glycerol 3-phosphate => 1-octadec-9-enoyl-sn-glycerol 3-phosphate + Triacylglycerol (18:1(11Z)/18:1(11Z)/18:1(9Z)) in the cytoplasm. Phospholipid: diacylglycerol acyltransferase (18:1(9Z)), no gene assigned.
- 1,2-Diacyl-sn-glycerol (1-(11Z)-octadecenoyl,2-(9Z)-octadecenoyl, 18:1(11Z)/18:1(9Z)) + 1-hexadecanoyl,2-(9Z)-octadecenoyl-sn-glycerol 3-phosphate => 1-hexadecanoyl-sn-glycerol 3-phosphate + Triacylglycerol (18:1(11Z)/18:1(9Z)/18:1(9Z)) in the cytoplasm. Phospholipid: diacylglycerol acyltransferase (18:1(9Z)), no gene assigned.
- 1,2-Diacyl-sn-glycerol (1-(11Z)-octadecenoyl,2-(9Z)-octadecenoyl, 18:1(11Z)/18:1(9Z)) + 1-(11Z)-octadecenoyl,2-(9Z)-octadecenoyl-sn-glycerol 3-phosphate => 1-octadec-11-enoyl-sn-glycerol 3-phosphate + Triacylglycerol (18:1(11Z)/18:1(9Z)/18:1(9Z)) in the cytoplasm. Phospholipid: diacylglycerol acyltransferase (18:1(9Z)), no gene assigned.
- 1,2-Diacyl-sn-glycerol (1-(11Z)-octadecenoyl,2-(9Z)-octadecenoyl, 18:1(11Z)/18:1(9Z)) + 1,2-di-(9Z)-octadecenoyl-sn-glycerol 3-phosphate => 1-octadec-9-enoyl-sn-glycerol 3-phosphate + Triacylglycerol (18:1(11Z)/18:1(9Z)/18:1(9Z)) in the cytoplasm. Phospholipid: diacylglycerol acyltransferase (18:1(9Z)), no gene assigned.
- 1,2-Diacyl-sn-glycerol (1-(9Z)-octadecenoyl,2-(11Z)-octadecenoyl, 18:1(9Z)/18:1(11Z)) + 1-octadecanoyl,2-(9Z)-octadecenoyl-sn-glycerol 3-phosphate => 1-octadecanoyl-sn-glycerol 3-phosphate + Triacylglycerol (18:1(9Z)/18:1(11Z)/18:1(9Z)) in the cytoplasm. Phospholipid: diacylglycerol acyltransferase (18:1(9Z)), no gene assigned.
- 1,2-Diacyl-sn-glycerol (1,2-di-(9Z)-octadecenoyl, 18:1(9Z)/18:1(9Z)) + 1-(11Z)-octadecenoyl,2-hexadecanoyl-sn-glycerol 3-phosphate => 1-octadec-11-enoyl-sn-glycerol 3-phosphate + Triacylglycerol (18:1(9Z)/18:1(9Z)/16:0) in the cytoplasm. Phospholipid: diacylglycerol acyltransferase (16:0), no gene assigned.
- 1,2-Diacyl-sn-glycerol (1,2-di-(9Z)-octadecenoyl, 18:1(9Z)/18:1(9Z)) + 1-hexadecanoyl,2-(9Z)-octadecenoyl-sn-glycerol 3-phosphate => 1-hexadecanoyl-sn-glycerol 3-phosphate + Triacylglycerol (18:1(9Z)/18:1(9Z)/18:1(9Z)) in the cytoplasm. Phospholipid: diacylglycerol acyltransferase (18:1(9Z)), no gene assigned.
- 1,2-Diacyl-sn-glycerol (1,2-di-(9Z)-octadecenoyl, 18:1(9Z)/18:1(9Z)) + 1-octadecanoyl,2-(9Z)-octadecenoyl-sn-glycerol 3-phosphate => 1-octadecanoyl-sn-glycerol 3-phosphate + Triacylglycerol (18:1(9Z)/18:1(9Z)/18:1(9Z)) in the cytoplasm. Phospholipid: diacylglycerol acyltransferase (18:1(9Z)), no gene assigned.
- 1,2-Diacyl-sn-glycerol (1,2-di-(9Z)-octadecenoyl, 18:1(9Z)/18:1(9Z)) + 1-(11Z)-octadecenoyl,2-(9Z)-octadecenoyl-sn-glycerol 3-phosphate => 1-octadec-11-enoyl-sn-glycerol 3-phosphate + Triacylglycerol (18:1(9Z)/18:1(9Z)/18:1(9Z)) in the cytoplasm. Phospholipid: diacylglycerol acyltransferase (18:1(9Z)), no gene assigned.
- 1,2-Diacyl-sn-glycerol (1,2-di-(9Z)-octadecenoyl, 18:1(9Z)/18:1(9Z)) + 1,2-di-(9Z)-octadecenoyl-sn-glycerol 3-phosphate => 1-octadec-9-enoyl-sn-glycerol 3-phosphate + Triacylglycerol (18:1(9Z)/18:1(9Z)/18:1(9Z)) in the cytoplasm. Phospholipid: diacylglycerol acyltransferase (18:1(9Z)), no gene assigned.
- 1 2 Diacylglycerol yeast specific + Phosphatidylcholine yeast specific => 1 Acyl sn glycerol 3 phosphocholine yeast specific + Triglyceride yeast specific in the cytoplasm. Phosphatidylcholine diacylglycerol acyltransferase, no gene assigned.
- ATP + CoA + Octadecenoate (18:1(9Z)) => AMP + (9Z)-octadecenoyl-coa + Diphosphate in the cytoplasm. Long-chain acyl-CoA synthetase (18:1(9Z)), no gene assigned.
- Glycerol 3-phosphate + (9Z)-octadecenoyl-coa => 1-octadec-9-enoyl-sn-glycerol 3-phosphate + CoA in the cytoplasm. Glycerol-3-phosphate: acyl-coa acyltransferase (18:1(9Z)), no gene assigned.
- 1,2-Diacyl-sn-glycerol (1-hexadecanoyl,2-(11Z)-octadecenoyl, 16:0/18:1(11Z)) + 1-hexadecanoyl,2-(11Z)-octadecenoyl-sn-glycerol 3-phosphate => 1-hexadecanoyl-sn-glycerol 3-phosphate + Triacylglycerol (16:0/18:1(11Z)/18:1(11Z)) in the cytoplasm. Phospholipid: diacylglycerol acyltransferase (18:1(11Z)), no gene assigned.
- 1,2-Diacyl-sn-glycerol (1-hexadecanoyl,2-(11Z)-octadecenoyl, 16:0/18:1(11Z)) + 1-(11Z)-octadecenoyl,2-(11Z)-octadecenoyl-sn-glycerol 3-phosphate => 1-octadec-11-enoyl-sn-glycerol 3-phosphate + Triacylglycerol (16:0/18:1(11Z)/18:1(11Z)) in the cytoplasm. Phospholipid: diacylglycerol acyltransferase (18:1(11Z)), no gene assigned.
- 1,2-Diacyl-sn-glycerol (1-hexadecanoyl,2-(11Z)-octadecenoyl, 16:0/18:1(11Z)) + 1-(11Z)-octadecenoyl,2-(9Z)-octadecenoyl-sn-glycerol 3-phosphate => 1-octadec-11-enoyl-sn-glycerol 3-phosphate + Triacylglycerol (16:0/18:1(11Z)/18:1(9Z)) in the cytoplasm. Phospholipid: diacylglycerol acyltransferase (18:1(9Z)), no gene assigned.
- 1,2-Diacyl-sn-glycerol (1-octadecanoyl,2-(9Z)-octadecenoyl, 18:0/18:1(9Z)) + 1-octadecanoyl,2-(9Z)-octadecenoyl-sn-glycerol 3-phosphate => 1-octadecanoyl-sn-glycerol 3-phosphate + Triacylglycerol (18:0/18:1(9Z)/18:1(9Z)) in the cytoplasm. Phospholipid: diacylglycerol acyltransferase (18:1(9Z)), no gene assigned.
- 1,2-Diacyl-sn-glycerol (1,2-di-(11Z)-octadecenoyl, 18:1(11Z)/18:1(11Z)) + 1-(11Z)-octadecenoyl,2-(9Z)-octadecenoyl-sn-glycerol 3-phosphate => 1-octadec-11-enoyl-sn-glycerol 3-phosphate + Triacylglycerol (18:1(11Z)/18:1(11Z)/18:1(9Z)) in the cytoplasm. Phospholipid: diacylglycerol acyltransferase (18:1(9Z)), no gene assigned.
- 1,2-Diacyl-sn-glycerol (1-(11Z)-octadecenoyl,2-(9Z)-octadecenoyl, 18:1(11Z)/18:1(9Z)) + 1-(11Z)-octadecenoyl,2-(11Z)-octadecenoyl-sn-glycerol 3-phosphate => 1-octadec-11-enoyl-sn-glycerol 3-phosphate + Triacylglycerol (18:1(11Z)/18:1(9Z)/18:1(11Z)) in the cytoplasm. Phospholipid: diacylglycerol acyltransferase (18:1(11Z)), no gene assigned.
- 1,2-Diacyl-sn-glycerol (1-(11Z)-octadecenoyl,2-(9Z)-octadecenoyl, 18:1(11Z)/18:1(9Z)) + 1-(9Z)-octadecenoyl,2-(11Z)-octadecenoyl-sn-glycerol 3-phosphate => 1-octadec-9-enoyl-sn-glycerol 3-phosphate + Triacylglycerol (18:1(11Z)/18:1(9Z)/18:1(11Z)) in the cytoplasm. Phospholipid: diacylglycerol acyltransferase (18:1(11Z)), no gene assigned.
- 1,2-Diacyl-sn-glycerol (1-(9Z)-octadecenoyl,2-(11Z)-octadecenoyl, 18:1(9Z)/18:1(11Z)) + 1-(9Z)-octadecenoyl,2-hexadecanoyl-sn-glycerol 3-phosphate => 1-octadec-9-enoyl-sn-glycerol 3-phosphate + Triacylglycerol (18:1(9Z)/18:1(11Z)/16:0) in the cytoplasm. Phospholipid: diacylglycerol acyltransferase (16:0), no gene assigned.
- 1,2-Diacyl-sn-glycerol (1-(9Z)-octadecenoyl,2-(11Z)-octadecenoyl, 18:1(9Z)/18:1(11Z)) + 1-hexadecanoyl,2-(11Z)-octadecenoyl-sn-glycerol 3-phosphate => 1-hexadecanoyl-sn-glycerol 3-phosphate + Triacylglycerol (18:1(9Z)/18:1(11Z)/18:1(11Z)) in the cytoplasm. Phospholipid: diacylglycerol acyltransferase (18:1(11Z)), no gene assigned.
- 1,2-Diacyl-sn-glycerol (1-(9Z)-octadecenoyl,2-(11Z)-octadecenoyl, 18:1(9Z)/18:1(11Z)) + 1-(9Z)-octadecenoyl,2-(11Z)-octadecenoyl-sn-glycerol 3-phosphate => 1-octadec-9-enoyl-sn-glycerol 3-phosphate + Triacylglycerol (18:1(9Z)/18:1(11Z)/18:1(11Z)) in the cytoplasm. Phospholipid: diacylglycerol acyltransferase (18:1(11Z)), no gene assigned.
- 1,2-Diacyl-sn-glycerol (1-(9Z)-octadecenoyl,2-(11Z)-octadecenoyl, 18:1(9Z)/18:1(11Z)) + 1-(11Z)-octadecenoyl,2-(9Z)-octadecenoyl-sn-glycerol 3-phosphate => 1-octadec-11-enoyl-sn-glycerol 3-phosphate + Triacylglycerol (18:1(9Z)/18:1(11Z)/18:1(9Z)) in the cytoplasm. Phospholipid: diacylglycerol acyltransferase (18:1(9Z)), no gene assigned.
- ATP + CoA + Octadecanoate (n-C18:0) => AMP + Octadecanoyl-coa + Diphosphate in the cytoplasm. Long-chain acyl-CoA synthetase (18:0), no gene assigned.
- Glycerol 3-phosphate + Octadecanoyl-coa => 1-octadecanoyl-sn-glycerol 3-phosphate + CoA in the cytoplasm. Glycerol-3-phosphate: acyl-coa acyltransferase (18:0), no gene assigned.
- 1,2-Diacyl-sn-glycerol (1-hexadecanoyl,2-(11Z)-octadecenoyl, 16:0/18:1(11Z)) + 1-(9Z)-octadecenoyl,2-(11Z)-octadecenoyl-sn-glycerol 3-phosphate => 1-octadec-9-enoyl-sn-glycerol 3-phosphate + Triacylglycerol (16:0/18:1(11Z)/18:1(11Z)) in the cytoplasm. Phospholipid: diacylglycerol acyltransferase (18:1(11Z)), no gene assigned.
- 1,2-Diacyl-sn-glycerol (1-hexadecanoyl,2-(11Z)-octadecenoyl, 16:0/18:1(11Z)) + 1-hexadecanoyl,2-(9Z)-octadecenoyl-sn-glycerol 3-phosphate => 1-hexadecanoyl-sn-glycerol 3-phosphate + Triacylglycerol (16:0/18:1(11Z)/18:1(9Z)) in the cytoplasm. Phospholipid: diacylglycerol acyltransferase (18:1(9Z)), no gene assigned.
- 1,2-Diacyl-sn-glycerol (1-hexadecanoyl,2-(9Z)-octadecenoyl, 16:0/18:1(9Z)) + 1-(9Z)-octadecenoyl,2-hexadecanoyl-sn-glycerol 3-phosphate => 1-octadec-9-enoyl-sn-glycerol 3-phosphate + Triacylglycerol (16:0/18:1(9Z)/16:0) in the cytoplasm. Phospholipid: diacylglycerol acyltransferase (16:0), no gene assigned.
- 1,2-Diacyl-sn-glycerol (1-hexadecanoyl,2-(9Z)-octadecenoyl, 16:0/18:1(9Z)) + 1-hexadecanoyl,2-(9Z)-octadecenoyl-sn-glycerol 3-phosphate => 1-hexadecanoyl-sn-glycerol 3-phosphate + Triacylglycerol (16:0/18:1(9Z)/18:1(9Z)) in the cytoplasm. Phospholipid: diacylglycerol acyltransferase (18:1(9Z)), no gene assigned.
- 1,2-Diacyl-sn-glycerol (1-hexadecanoyl,2-(9Z)-octadecenoyl, 16:0/18:1(9Z)) + 1-octadecanoyl,2-(9Z)-octadecenoyl-sn-glycerol 3-phosphate => 1-octadecanoyl-sn-glycerol 3-phosphate + Triacylglycerol (16:0/18:1(9Z)/18:1(9Z)) in the cytoplasm. Phospholipid: diacylglycerol acyltransferase (18:1(9Z)), no gene assigned.
- 1,2-Diacyl-sn-glycerol (1-octadecanoyl,2-(9Z)-octadecenoyl, 18:0/18:1(9Z)) + 1-(11Z)-octadecenoyl,2-hexadecanoyl-sn-glycerol 3-phosphate => 1-octadec-11-enoyl-sn-glycerol 3-phosphate + Triacylglycerol (18:0/18:1(9Z)/16:0) in the cytoplasm. Phospholipid: diacylglycerol acyltransferase (16:0), no gene assigned.
- 1,2-Diacyl-sn-glycerol (1-octadecanoyl,2-(9Z)-octadecenoyl, 18:0/18:1(9Z)) + 1-(9Z)-octadecenoyl,2-hexadecanoyl-sn-glycerol 3-phosphate => 1-octadec-9-enoyl-sn-glycerol 3-phosphate + Triacylglycerol (18:0/18:1(9Z)/16:0) in the cytoplasm. Phospholipid: diacylglycerol acyltransferase (16:0), no gene assigned.
- 1,2-Diacyl-sn-glycerol (1-octadecanoyl,2-(9Z)-octadecenoyl, 18:0/18:1(9Z)) + 1-(11Z)-octadecenoyl,2-(11Z)-octadecenoyl-sn-glycerol 3-phosphate => 1-octadec-11-enoyl-sn-glycerol 3-phosphate + Triacylglycerol (18:0/18:1(9Z)/18:1(11Z)) in the cytoplasm. Phospholipid: diacylglycerol acyltransferase (18:1(11Z)), no gene assigned.
- 1,2-Diacyl-sn-glycerol (1-octadecanoyl,2-(9Z)-octadecenoyl, 18:0/18:1(9Z)) + 1-(9Z)-octadecenoyl,2-(11Z)-octadecenoyl-sn-glycerol 3-phosphate => 1-octadec-9-enoyl-sn-glycerol 3-phosphate + Triacylglycerol (18:0/18:1(9Z)/18:1(11Z)) in the cytoplasm. Phospholipid: diacylglycerol acyltransferase (18:1(11Z)), no gene assigned.
- 1,2-Diacyl-sn-glycerol (1-octadecanoyl,2-(9Z)-octadecenoyl, 18:0/18:1(9Z)) + 1-hexadecanoyl,2-(9Z)-octadecenoyl-sn-glycerol 3-phosphate => 1-hexadecanoyl-sn-glycerol 3-phosphate + Triacylglycerol (18:0/18:1(9Z)/18:1(9Z)) in the cytoplasm. Phospholipid: diacylglycerol acyltransferase (18:1(9Z)), no gene assigned.
- 1,2-Diacyl-sn-glycerol (1-octadecanoyl,2-(9Z)-octadecenoyl, 18:0/18:1(9Z)) + 1,2-di-(9Z)-octadecenoyl-sn-glycerol 3-phosphate => 1-octadec-9-enoyl-sn-glycerol 3-phosphate + Triacylglycerol (18:0/18:1(9Z)/18:1(9Z)) in the cytoplasm. Phospholipid: diacylglycerol acyltransferase (18:1(9Z)), no gene assigned.
- 1,2-Diacyl-sn-glycerol (1,2-di-(11Z)-octadecenoyl, 18:1(11Z)/18:1(11Z)) + 1-(9Z)-octadecenoyl,2-hexadecanoyl-sn-glycerol 3-phosphate => 1-octadec-9-enoyl-sn-glycerol 3-phosphate + Triacylglycerol (18:1(11Z)/18:1(11Z)/16:0) in the cytoplasm. Phospholipid: diacylglycerol acyltransferase (16:0), no gene assigned.
- 1,2-Diacyl-sn-glycerol (1,2-di-(11Z)-octadecenoyl, 18:1(11Z)/18:1(11Z)) + 1-hexadecanoyl,2-(11Z)-octadecenoyl-sn-glycerol 3-phosphate => 1-hexadecanoyl-sn-glycerol 3-phosphate + Triacylglycerol (18:1(11Z)/18:1(11Z)/18:1(11Z)) in the cytoplasm. Phospholipid: diacylglycerol acyltransferase (18:1(11Z)), no gene assigned.
- 1,2-Diacyl-sn-glycerol (1,2-di-(11Z)-octadecenoyl, 18:1(11Z)/18:1(11Z)) + 1-(9Z)-octadecenoyl,2-(11Z)-octadecenoyl-sn-glycerol 3-phosphate => 1-octadec-9-enoyl-sn-glycerol 3-phosphate + Triacylglycerol (18:1(11Z)/18:1(11Z)/18:1(11Z)) in the cytoplasm. Phospholipid: diacylglycerol acyltransferase (18:1(11Z)), no gene assigned.
- 1,2-Diacyl-sn-glycerol (1,2-di-(11Z)-octadecenoyl, 18:1(11Z)/18:1(11Z)) + 1-hexadecanoyl,2-(9Z)-octadecenoyl-sn-glycerol 3-phosphate => 1-hexadecanoyl-sn-glycerol 3-phosphate + Triacylglycerol (18:1(11Z)/18:1(11Z)/18:1(9Z)) in the cytoplasm. Phospholipid: diacylglycerol acyltransferase (18:1(9Z)), no gene assigned.
- 1,2-Diacyl-sn-glycerol (1,2-di-(11Z)-octadecenoyl, 18:1(11Z)/18:1(11Z)) + 1-octadecanoyl,2-(9Z)-octadecenoyl-sn-glycerol 3-phosphate => 1-octadecanoyl-sn-glycerol 3-phosphate + Triacylglycerol (18:1(11Z)/18:1(11Z)/18:1(9Z)) in the cytoplasm. Phospholipid: diacylglycerol acyltransferase (18:1(9Z)), no gene assigned.
- 1,2-Diacyl-sn-glycerol (1-(11Z)-octadecenoyl,2-(9Z)-octadecenoyl, 18:1(11Z)/18:1(9Z)) + 1-octadecanoyl,2-(9Z)-octadecenoyl-sn-glycerol 3-phosphate => 1-octadecanoyl-sn-glycerol 3-phosphate + Triacylglycerol (18:1(11Z)/18:1(9Z)/18:1(9Z)) in the cytoplasm. Phospholipid: diacylglycerol acyltransferase (18:1(9Z)), no gene assigned.
- 1,2-Diacyl-sn-glycerol (1-(9Z)-octadecenoyl,2-(11Z)-octadecenoyl, 18:1(9Z)/18:1(11Z)) + 1-(11Z)-octadecenoyl,2-(11Z)-octadecenoyl-sn-glycerol 3-phosphate => 1-octadec-11-enoyl-sn-glycerol 3-phosphate + Triacylglycerol (18:1(9Z)/18:1(11Z)/18:1(11Z)) in the cytoplasm. Phospholipid: diacylglycerol acyltransferase (18:1(11Z)), no gene assigned.
- 1,2-Diacyl-sn-glycerol (1,2-di-(9Z)-octadecenoyl, 18:1(9Z)/18:1(9Z)) + 1-(9Z)-octadecenoyl,2-hexadecanoyl-sn-glycerol 3-phosphate => 1-octadec-9-enoyl-sn-glycerol 3-phosphate + Triacylglycerol (18:1(9Z)/18:1(9Z)/16:0) in the cytoplasm. Phospholipid: diacylglycerol acyltransferase (16:0), no gene assigned.